One subsystem of KBase model GCF_000007785.1, a genome-scale metabolic model of Enterococcus faecalis V583: 9 reactions and 19 genes.
The model file names no subsystems; reactions are grouped by the subsystem or pathway that their identifiers have in BiGG, VMH, KEGG or MetaCyc, so a group may be only a fragment of its pathway.

1. nitrite transport in via proton symport, reversible
   H+ [extracellular space] + Nitrite [extracellular space] <-> H+ [cytosol] + Nitrite [cytosol]
   Genes: EF3069 or EF0094

2. Cadmium-translocating P-type ATPase, EC 3.6.3.3, 3.6.3.46, 3.A.3.-.-
   H2O [cytosol] + ATP [cytosol] + Cd2+ [cytosol] -> ADP [cytosol] + Phosphate [cytosol] + H+ [cytosol] + Cd2+ [extracellular space]
   Genes: EF2623 and EF0875 and EF1400 and EF0758

3. iron (II) transport via ABC system
   H2O [cytosol] + ATP [cytosol] + Fe2+ [extracellular space] -> ADP [cytosol] + Phosphate [cytosol] + H+ [cytosol] + Fe2+ [cytosol]
   Genes: EF0476

4. phosphate-transporting ATPase, EC 3.6.3.27, 3.A.1.7.-, 7.3.2.1
   H2O [cytosol] + ATP [cytosol] + Phosphate [extracellular space] <-> ADP [cytosol] + 2 Phosphate [cytosol] + H+ [cytosol]
   Genes: EF1759 and EF1755 and EF1756 and EF1705 and EF1758 and EF1757

5. zinc transport via ABC system, EC 3.A.1.15.-, 7.2.2.s
   H2O [cytosol] + ATP [cytosol] + Zn2+ [extracellular space] -> ADP [cytosol] + Phosphate [cytosol] + Zn2+ [cytosol] + H+ [cytosol]
   Genes: EF0056 and EF0055 and EF0057

6. K(+)-importing ATPase, EC 3.6.3.10, 3.6.3.12, 7.2.2.d
   H2O [cytosol] + ATP [cytosol] + K+ [extracellular space] -> ADP [cytosol] + Phosphate [cytosol] + H+ [cytosol] + K+ [cytosol]
   Genes: EF0568 or EF0567 or EF0569

7. ATP phosphohydrolase (ferric-ion-transporting), EC 3.6.3.30, 7.2.2.e
   H2O [cytosol] + ATP [cytosol] + fe3 [extracellular space] -> ADP [cytosol] + Phosphate [cytosol] + H+ [cytosol] + fe3 [cytosol]

8. Mercury (Hg+2) ABC transporter
   H2O [cytosol] + ATP [cytosol] + Hg2+ [cytosol] -> ADP [cytosol] + Phosphate [cytosol] + H+ [cytosol] + Hg2+ [extracellular space]
   Genes: EF2623 and EF1400 and EF0758 and EF0875

9. Hydrogen sulfide oxidation
   Sulfate + H+ -> 2 O2 + H2S  (cytosol)

Subsystem: Inorganic Ion Transport and Metabolism